The Consensus Genome-Scale Metabolic Model of Yeast (hongzhonglu/digital_cell_course): Transport [c, e] (part 2 of 2)
Organism: Saccharomyces cerevisiae S288C
203 reactions and 87 genes.

- H+ [extracellular] + 2-aminobutanoate [extracellular] ⇌ H+ [cytoplasm] + 2-aminobutanoate [cytoplasm]. 2-aminobutyrate transport, no gene assigned. added after the Biolog update (PR #149); 2-aminobutanoate_N Source
- H+ [extracellular] + uridine 2'-phosphate [extracellular] ⇌ H+ [cytoplasm] + uridine 2'-phosphate [cytoplasm]. Uridine 2'-phosphate transport in via proton symport, no gene assigned. MetaNetX MNXR136675. added after the Biolog update (PR #149); seed:rxn11403;uridine 2'-phosphate_P Source
- H+ [extracellular] + 3'-UMP [extracellular] ⇌ H+ [cytoplasm] + 3'-UMP [cytoplasm]. 3'-UMP transport in via proton symport, no gene assigned. MetaNetX MNXR94982. added after the Biolog update (PR #149); seed:rxn05480;3'-UMP_P Source
- H+ [extracellular] + N-phosphocreatine [extracellular] ⇌ H+ [cytoplasm] + N-phosphocreatine [cytoplasm]. N-phosphocreatine transport, no gene assigned. added after the Biolog update (PR #149); N-phosphocreatine_P Source
- H+ [extracellular] + creatinine [extracellular] ⇌ H+ [cytoplasm] + creatinine [cytoplasm]. creatinine transport, no gene assigned. added after the Biolog update (PR #149); N-phosphocreatine_P Source
- H+ [extracellular] + N(omega)-phospho-L-arginine [extracellular] ⇌ H+ [cytoplasm] + N(omega)-phospho-L-arginine [cytoplasm]. L-arginine phosphate transport in/out via proton symport, no gene assigned. MetaNetX MNXR95947. added after the Biolog update (PR #149); seed:rxn05502;N(omega)-phospho-L-arginine_P Source
- H+ [extracellular] + triphosphate [extracellular] ⇌ H+ [cytoplasm] + triphosphate [cytoplasm]. Tripolyphosphate transport in via proton symport, no gene assigned. MetaNetX MNXR135003. added after the Biolog update (PR #149); seed:rxn05717;triphosphate_P Source
- H+ [extracellular] + cytidine 2'-phosphate [extracellular] ⇌ H+ [cytoplasm] + cytidine 2'-phosphate [cytoplasm]. Cytidine- 2'- Monophosphate transport in via proton symport, no gene assigned. MetaNetX MNXR135010. added after the Biolog update (PR #149); seed:rxn05724;cytidine 2'-phosphate_P Source
- H+ [extracellular] + 2',3'-cyclic UMP [extracellular] ⇌ H+ [cytoplasm] + 2',3'-cyclic UMP [cytoplasm]. 2',3'-Cyclic UMP transport in via proton symport, no gene assigned. MetaNetX MNXR136674. added after the Biolog update (PR #149); seed:rxn11402;2',3'-cyclic UMP_P Source
- H+ [extracellular] + 3-sulfino-L-alanine [extracellular] ⇌ H+ [cytoplasm] + 3-sulfino-L-alanine [cytoplasm]. 3-Sulfino-L-alanine transport via proton antiport, no gene assigned. MetaNetX MNXR137086. added after the Biolog update (PR #149); seed:rxn12567;3-sulfino-L-alanine_S Source
- 3'-AMP [extracellular] ⇌ 3'-AMP [cytoplasm]. 3AMP transport via diffusion (extracellular to periplasm), no gene assigned. MetaNetX MNXR94857. added after the Biolog update (PR #149); seed:rxn07973;3'-AMP_P Source
- H+ [extracellular] + 6-O-alpha-D-glucopyranosyl-D-fructofuranose [extracellular] ⇌ H+ [cytoplasm] + 6-O-alpha-D-glucopyranosyl-D-fructofuranose [cytoplasm]. Palatinose transport in via proton symport, no gene assigned. MetaNetX MNXR102339. added after the Biolog update (PR #149); seed:rxn05629;6-O-alpha-D-glucopyranosyl-D-fructofuranose_C Source
- H+ [extracellular] + N-acetyl-L-cysteine [extracellular] ⇌ H+ [cytoplasm] + N-acetyl-L-cysteine [cytoplasm]. Acetylcysteine transport via proton symport, no gene assigned. MetaNetX MNXR137052. added after the Biolog update (PR #149); seed:rxn12528;N-acetyl-L-cysteine_S Source
- tetrathionate [extracellular] ⇌ tetrathionate [cytoplasm]. etrathionate transport via diffusion, no gene assigned. MetaNetX MNXR104796. added after the Biolog update (PR #149); bigg:TETtex;tetrathionate_S Source
- H+ [extracellular] + 5-dehydro-D-gluconate [extracellular] ⇌ H+ [cytoplasm] + 5-dehydro-D-gluconate [cytoplasm]. 5-Dehydro-D-gluconate transport via proton symport, no gene assigned. MetaNetX MNXR95066. added after the Biolog update (PR #149); rhea:28819;5-dehydro-D-gluconate_C Source
- H+ [extracellular] + 2',3'-cyclic CMP [extracellular] ⇌ H+ [cytoplasm] + 2',3'-cyclic CMP [cytoplasm]. 2',3'-Cyclic CMP transport in via proton symport, no gene assigned. MetaNetX MNXR136673. added after the Biolog update (PR #149); seed:rxn11401;2',3'-cyclic CMP_P Source
- methanol [cytoplasm] → methanol [extracellular]. Methanol diffusion, no gene assigned. MetaNetX MNXR101464. added after the Biolog update (PR #149); rhea:34871;methyl alpha-D-glucopyranoside_C Source
- H+ [extracellular] + methyl alpha-D-glucopyranoside [extracellular] ⇌ H+ [cytoplasm] + methyl alpha-D-glucopyranoside [cytoplasm]. alpha-Methyl-D-glucoside transport via proton symport, no gene assigned. MetaNetX MNXR144815. added after the Biolog update (PR #149); seed:rxn12524;methyl alpha-D-glucopyranoside_C Source | MetaNetX ID curated (PR #220)
- D-tagatose [extracellular] ⇌ D-tagatose [cytoplasm]. D-tagatose uptake via diffusion, encoded by HXT15 [YDL245C] or HXT7 [YDR342C] or HXT6 [YDR343C] or HXT3 [YDR345C] or HXT13 [YEL069C] or HXT10 [YFL011W] or HXT4 [YHR092C] or HXT1 [YHR094C] or HXT5 [YHR096C] or HXT8 [YJL214W] or HXT9 [YJL219W] or HXT16 [YJR158W] or HXT2 [YMR011W] or HXT17 [YNR072W] or HXT11 [YOL156W]. MetaNetX MNXR104707. added after the Biolog update (PR #149); D-tagatose_C Source
- glycerol 1-phosphate [extracellular] ⇌ glycerol 1-phosphate [cytoplasm]. glycerol 1-phosphate transport, no gene assigned. added after the Biolog update (PR #149); glycerol 1-phosphate_P Source
- H+ [extracellular] + O-phosphonatooxy-D-serine(2-) [extracellular] ⇌ H+ [cytoplasm] + O-phosphonatooxy-D-serine(2-) [cytoplasm]. D-O-Phosphoserine transport in/out via proton symport, no gene assigned. MetaNetX MNXR103244. added after the Biolog update (PR #149); seed:rxn05639;O-phosphonatooxy-D-serine(2-)_P Source
- H+ [extracellular] + L-cysteate [extracellular] ⇌ H+ [cytoplasm] + L-cysteate [cytoplasm]. L-Cysteate transport via proton symport, no gene assigned. MetaNetX MNXR124424. added after the Biolog update (PR #149); seed:rxn12602;L-cysteate_S Source
- H+ [extracellular] + 2-hydroxyethane-1-sulfonate [extracellular] ⇌ H+ [cytoplasm] + 2-hydroxyethane-1-sulfonate [cytoplasm]. 2-Hydroxyethanesulfonate transport via proton symport, no gene assigned. MetaNetX MNXR137058. added after the Biolog update (PR #149); seed:rxn12535;2-hydroxyethane-1-sulfonate_S Source
- H+ [extracellular] + 3-oxalomalate(3-) [extracellular] ⇌ H+ [cytoplasm] + 3-oxalomalate(3-) [cytoplasm]. 3-Oxalomalate transport via proton symport, no gene assigned. MetaNetX MNXR137067. added after the Biolog update (PR #149); seed:rxn12545;3-oxalomalate(3-)_C Source
- H+ [extracellular] + N(alpha)-acetyl-L-methionine [extracellular] ⇌ H+ [cytoplasm] + N(alpha)-acetyl-L-methionine [cytoplasm]. N-Acetylmethionine transport via proton symport, no gene assigned. MetaNetX MNXR137089. added after the Biolog update (PR #149); seed:rxn12570;N(alpha)-acetyl-L-methionine_S Source
- H+ [extracellular] + O(4)-phospho-L-tyrosine [extracellular] ⇌ H+ [cytoplasm] + O(4)-phospho-L-tyrosine [cytoplasm]. Phosphotyrosine transport via proton symport, no gene assigned. MetaNetX MNXR137095. added after the Biolog update (PR #149); seed:rxn12580;O(4)-phospho-L-tyrosine_P Source
- thymidine 3'-monophosphate [extracellular] ⇌ thymidine 3'-monophosphate [cytoplasm]. thymidine 3-monophosphate transport, no gene assigned. added after the Biolog update (PR #149); thymidine 3'-monophosphate_P Source
- thymidine 5'-monophosphate [extracellular] ⇌ thymidine 5'-monophosphate [cytoplasm]. thymidine 5-monophosphate transport, no gene assigned. added after the Biolog update (PR #149); thymidine 5'-monophosphate_P Source
- 2',3'-cyclic GMP [extracellular] ⇌ 2',3'-cyclic GMP [cytoplasm]. 23cGMP transport via diffusion (extracellular to periplasm), no gene assigned. MetaNetX MNXR94721. added after the Biolog update (PR #149); seed:rxn07927;2',3'-cyclic GMP_P Source
- H+ [extracellular] + 2-phospho-D-glyceric acid [extracellular] ⇌ 2-phospho-D-glyceric acid [cytoplasm] + H+ [cytoplasm]. D-Glycerate 2-phosphate transport in/out via proton symport, no gene assigned. MetaNetX MNXR94824. added after the Biolog update (PR #149); seed:rxn05474;2-phospho-D-glyceric acid_P Source
- H+ [extracellular] + 3-phosphonato-D-glycerate(3-) [extracellular] ⇌ 3-phosphonato-D-glycerate(3-) [cytoplasm] + H+ [cytoplasm]. 3-Phospho-D-glycerate transport in/out via proton symport, no gene assigned. MetaNetX MNXR94973. added after the Biolog update (PR #149); seed:rxn05479;3-phosphonato-D-glycerate(3-)_P Source
- D-glucose 1-phosphate [extracellular] ⇌ D-glucose 1-phosphate [cytoplasm]. D-glucose 1-phosphate transport via diffusion, no gene assigned. MetaNetX MNXR99849. added after the Biolog update (PR #149); seed:rxn08545;D-glucose 1-phosphate_P Source
- carbamoyl phosphate [extracellular] ⇌ carbamoyl phosphate [cytoplasm]. carbamoyl phosphate nuclear transport via diffusion, no gene assigned. MetaNetX MNXR96488. added after the Biolog update (PR #149); seed:rxn09823;carbamoyl phosphate_P Source
- H+ [extracellular] + 3-phospho-serine [extracellular] ⇌ 3-phospho-serine [cytoplasm] + H+ [cytoplasm]. O-Phospho-L-serine transport in via proton symport, no gene assigned. MetaNetX MNXR103245. added after the Biolog update (PR #149); seed:rxn05640;3-phospho-serine_P Source
- H+ [extracellular] + GMP [extracellular] ⇌ GMP [cytoplasm] + H+ [cytoplasm]. GMP transport via proton symport, no gene assigned. MetaNetX MNXR100385. added after the Biolog update (PR #149); seed:rxn05471;GMP_P Source
- myo-inositol hexakisphosphate [extracellular] ⇌ myo-inositol hexakisphosphate [cytoplasm]. myo-inositol phosphate transport via diffusion (extracellular to periplasm), no gene assigned. MetaNetX MNXR101585. added after the Biolog update (PR #149); seed:rxn08925;myo-inositol hexakisphosphate_P Source
- D-glucose 6-phosphate [extracellular] ⇌ D-glucose 6-phosphate [cytoplasm]. D-glucose 6-phosphate transport, no gene assigned. MetaNetX MNXR99915. added after the Biolog update (PR #149); bigg:G6Ptex;D-glucose 6-phosphate_P Source | MetaNetX ID curated (PR #220)
- UMP [extracellular] ⇌ UMP [cytoplasm]. UMP transport, no gene assigned. MetaNetX MNXR105127. added after the Biolog update (PR #149); rhea:27926;UMP_P Source
- H+ [extracellular] + phosphoenolpyruvate [extracellular] ⇌ H+ [cytoplasm] + phosphoenolpyruvate [cytoplasm]. Phosphoenolpyruvate transport in via proton symport, no gene assigned. MetaNetX MNXR102493. added after the Biolog update (PR #149); seed:rxn05630;phosphoenolpyruvate_P Source
- D-mannose 6-phosphate [extracellular] ⇌ D-mannose 6-phosphate [cytoplasm]. Mannose 6-phosphate transport via diffusion (extracellular to periplasm), no gene assigned. MetaNetX MNXR101385. added after the Biolog update (PR #149); seed:rxn08880;D-mannose 6-phosphate_P Source
- H+ [extracellular] + 6-phospho-D-gluconate [extracellular] ⇌ 6-phospho-D-gluconate [cytoplasm] + H+ [cytoplasm]. 6-Phospho-D-gluconate transport in/out via proton symport, no gene assigned. MetaNetX MNXR95102. added after the Biolog update (PR #149); seed:rxn05482;6-phospho-D-gluconate_P Source
- H+ [extracellular] + D-mannose 1-phosphate [extracellular] ⇌ D-mannose 1-phosphate [cytoplasm] + H+ [cytoplasm]. MAN1P transport in/out via proton symport, no gene assigned. MetaNetX MNXR101377. added after the Biolog update (PR #149); seed:rxn05609;D-mannose 1-phosphate_P Source
- 2 H+ [extracellular] + diphosphate [extracellular] ⇌ diphosphate [cytoplasm] + 2 H+ [cytoplasm]. Pyrophosphate transport in via proton symport, no gene assigned. MetaNetX MNXR136667. added after the Biolog update (PR #149); seed:rxn11395;diphosphate_P Source
- choline phosphate [extracellular] ⇌ choline phosphate [cytoplasm]. Choline phosphate intracellular transport, no gene assigned. MetaNetX MNXR96703. added after the Biolog update (PR #149); choline phosphate_P Source
- thiosulfate [extracellular] ⇌ thiosulfate [cytoplasm]. thiosulfate transport, no gene assigned. MetaNetX MNXR104966. added after the Biolog update (PR #149); rhea:32807;thiosulfate_S Source
- H+ [extracellular] + AMP [extracellular] ⇌ AMP [cytoplasm] + H+ [cytoplasm]. AMP transport in/out via proton symport, no gene assigned. MetaNetX MNXR95831. added after the Biolog update (PR #149); seed:rxn05497;AMP_P Source
- 2',3'-cyclic AMP [extracellular] ⇌ 2',3'-cyclic AMP [cytoplasm]. 23cAMP transport via diffusion (extracellular to periplasm), no gene assigned. MetaNetX MNXR94718. added after the Biolog update (PR #149); seed:rxn07925;2',3'-cyclic AMP_P Source
- H+ [extracellular] + adenosine 2'-phosphate [extracellular] ⇌ adenosine 2'-phosphate [cytoplasm] + H+ [cytoplasm]. Adenosine- 2'-Monophosphate transport in via proton symport, no gene assigned. MetaNetX MNXR135007. added after the Biolog update (PR #149); seed:rxn05721;CMP_P Source
- H+ [extracellular] + CMP [extracellular] ⇌ CMP [cytoplasm] + H+ [cytoplasm]. CMP transport in/out via proton symport, no gene assigned. MetaNetX MNXR96805. added after the Biolog update (PR #149); seed:rxn05525;CMP_P Source
- D-Glucosamine [extracellular] ⇌ D-Glucosamine [cytoplasm]. D-glucosamine transport via diffusion (extracellular to periplasm), no gene assigned. MetaNetX MNXR100035. added after the Biolog update (PR #149); seed:rxn08593;D-Glucosamine_C Source
- H+ [extracellular] + L-citrulline [extracellular] ⇌ H+ [cytoplasm] + L-citrulline [cytoplasm]. L-Citrulline transport in via proton symport, encoded by GAP1 [YKR039W]. MetaNetX MNXR96737. added after the Biolog update (PR #149); seed:rxn05674;L-citrulline_N Source
- glycerone [extracellular] ⇌ glycerone [cytoplasm]. Dihydroxyacetone transport via facilitated diffusion, no gene assigned. MetaNetX MNXR97367. added after the Biolog update (PR #149); seed:rxn05532;glycerone_C Source
- N-acetyl-L-glutamate [extracellular] ⇌ N-acetyl-L-glutamate [cytoplasm]. N-acetyl-L-glutamate transport, no gene assigned. added after the Biolog update (PR #149); N-acetyl-L-glutamate_N Source
- H+ [extracellular] + lipoamide [extracellular] ⇌ H+ [cytoplasm] + lipoamide [cytoplasm]. Lipoamide transport via proton symport, no gene assigned. MetaNetX MNXR137094. added after the Biolog update (PR #149); seed:rxn12577;lipoamide_S Source
- L-Methionine S-oxide [extracellular] ⇌ L-Methionine S-oxide [cytoplasm]. L-methionine S-oxide transport via diffusion (extracellular), no gene assigned. MetaNetX MNXR101483. added after the Biolog update (PR #149); seed:rxn08915;L-Methionine S-oxide_S Source
- H+ [extracellular] + cysteamine [extracellular] ⇌ H+ [cytoplasm] + cysteamine [cytoplasm]. Cysteamine transport via proton antiport, no gene assigned. MetaNetX MNXR137130. added after the Biolog update (PR #149); seed:rxn12622;cysteamine S-phosphate_P Source
- H+ [extracellular] + Ca(2+) [extracellular] ⇌ H+ [cytoplasm] + Ca(2+) [cytoplasm]. Ca(2+) transport, encoded by SMF1 [YOL122C]. MetaNetX MNXR96437. added for BiomassUpdate (PR #174)
- chloride [extracellular] ⇌ chloride [cytoplasm]. chloride transport, encoded by BOR1 [YNL275W]. MetaNetX MNXR96797. added for BiomassUpdate (PR #174)
- H+ [extracellular] + Cu2(+) [extracellular] ⇌ H+ [cytoplasm] + Cu2(+) [cytoplasm]. Cu2(+) transport, encoded by SMF1 [YOL122C]. MetaNetX MNXR126350. added for BiomassUpdate (PR #174)
- H+ [extracellular] + Mn(2+) [extracellular] ⇌ H+ [cytoplasm] + Mn(2+) [cytoplasm]. Mn(2+) transport, encoded by ALR1 [YOL130W]. MetaNetX MNXR101669. added for BiomassUpdate (PR #174)
- H+ [extracellular] + Zn(2+) [extracellular] ⇌ H+ [cytoplasm] + Zn(2+) [cytoplasm]. Zn(2+) transport, encoded by ZRT1 [YGL255W] or ZRT2 [YLR130C]. MetaNetX MNXR105278. added for BiomassUpdate (PR #174)
- H+ [extracellular] + Mg(2+) [extracellular] ⇌ H+ [cytoplasm] + Mg(2+) [cytoplasm]. Mg(2+) transport, encoded by HIP1 [YGR191W] or ALR1 [YOL130W]. MetaNetX MNXR101553. added for BiomassUpdate (PR #174)
- ethyl hexanoate [cytoplasm] ⇌ ethyl hexanoate [extracellular]. ethyl hexanoate transport, no gene assigned. added for FA ester pathways (PR #190)
- ethyl octanoate [cytoplasm] ⇌ ethyl octanoate [extracellular]. ethyl octanoate transport, no gene assigned. added for FA ester pathways (PR #190)
- ethyl butanoate [cytoplasm] ⇌ ethyl butanoate [extracellular]. ethyl butanoate transport, no gene assigned. added for FA ester pathways (PR #190)
- hexyl acetate [cytoplasm] → hexyl acetate [extracellular]. hexyl acetate transport, no gene assigned. added for FA ester pathways (PR #190)
- ethyl decanoate [cytoplasm] → ethyl decanoate [extracellular]. ethyl decanoate transport, no gene assigned. added for FA ester pathways (PR #190)
- propanal [cytoplasm] ⇌ propanal [extracellular]. propanal transport, cytosol, no gene assigned. added for FA ester pathways (PR #190)
- propanol [cytoplasm] ⇌ propanol [extracellular]. 1-propyl alcohol transport, cytosol, no gene assigned. added for FA ester pathways (PR #190)
- methional [cytoplasm] ⇌ methional [extracellular]. methional transport, cytosol, no gene assigned. added for FA ester pathways (PR #190)
- methionol [cytoplasm] ⇌ methionol [extracellular]. methionol transport, cytosol, no gene assigned. added for FA ester pathways (PR #190)
- (4-hydroxyphenyl)acetaldehyde [cytoplasm] ⇌ (4-hydroxyphenyl)acetaldehyde [extracellular]. (4-hydroxyphenyl)acetaldehyde transport, cytosol, no gene assigned. added for FA ester pathways (PR #190)
- tyrosol [cytoplasm] ⇌ tyrosol [extracellular]. tyrosol transport, cytosol, no gene assigned. added for FA ester pathways (PR #190)
- tyrosyl acetate [cytoplasm] → tyrosyl acetate [extracellular]. tyrosyl acetate transport, no gene assigned. added for FA ester pathways (PR #190)
- methionyl acetate [cytoplasm] → methionyl acetate [extracellular]. methionyl acetate transport, no gene assigned. added for FA ester pathways (PR #190)
- propyl acetate [cytoplasm] → propyl acetate [extracellular]. propyl acetate transport, no gene assigned. added for FA ester pathways (PR #190)
- ethyl propionate [cytoplasm] → ethyl propionate [extracellular]. ethyl propionate transport, encoded by AQR1 [YNL065W] or JEN1 [YKL217W]. added for FA ester pathways (PR #190)
- ethyl (2S)-lactate [cytoplasm] ⇌ ethyl (2S)-lactate [extracellular]. ethyl-(2S)-lactate transport, no gene assigned. Volatile esters and polyphosphate curation (PR #337)
- ethyl (2R)-lactate [cytoplasm] ⇌ ethyl (2R)-lactate [extracellular]. ethyl-(2R)-lactate transport, no gene assigned. Volatile esters and polyphosphate curation (PR #337)
- diethyl succinate [cytoplasm] ⇌ diethyl succinate [extracellular]. diethyl-succinate transport, no gene assigned. Volatile esters and polyphosphate curation (PR #337)
- monoethyl succinate [cytoplasm] ⇌ monoethyl succinate [extracellular]. monoethyl-succinate transport, no gene assigned. Volatile esters and polyphosphate curation (PR #337)
- ethyl benzoate [cytoplasm] ⇌ ethyl benzoate [extracellular]. ethyl-benzoate transport, no gene assigned. Volatile esters and polyphosphate curation (PR #337)
- ethyl pyruvate [cytoplasm] ⇌ ethyl pyruvate [extracellular]. ethyl-pyruvate transport, no gene assigned. Volatile esters and polyphosphate curation (PR #337)
- benzyl acetate [cytoplasm] ⇌ benzyl acetate [extracellular]. benzyl-acetate transport, no gene assigned. Volatile esters and polyphosphate curation (PR #337)
- ethyl isobutyrate [cytoplasm] ⇌ ethyl isobutyrate [extracellular]. ethyl-isobutyrate transport, no gene assigned. Volatile esters and polyphosphate curation (PR #337)
- ethyl 2-methylbutyrate [cytoplasm] ⇌ ethyl 2-methylbutyrate [extracellular]. ethyl-2-methylbutyrate transport, no gene assigned. Volatile esters and polyphosphate curation (PR #337)
- glycerol [extracellular] + H+ [extracellular] → glycerol [cytoplasm] + H+ [cytoplasm]. glycerol transport, encoded by STL1 [YDR536W] or GUP1 [YGL084C] or GUP2 [YPL189W]. PMID 15703210, 21623372. MetaNetX MNXR100344.
- glycerol [cytoplasm] → glycerol [extracellular]. glycerol transport via channel, encoded by AQY3 [YFL054C] or FPS1 [YLL043W]. MetaNetX MNXR100343.